One subsystem of 2702.458 (emmamglass/bacterialvaginosis_interactions), a genome-scale metabolic model of Gardnerella vaginalis: 3 reactions and 5 genes.
The model file names no subsystems; reactions are grouped by the subsystem or pathway that their identifiers have in BiGG, VMH, KEGG or MetaCyc, so a group may be only a fragment of its pathway.
Gene identifiers with a prefix, such as cgy:CGLY_10085, appear to be sequence matches in KEGG and can belong to other species.

- 2-Phosphoglycolate + H2O -> Glycolate + Phosphate in the cytosol. Phosphoglycolate Phosphatase, Glyoxysomal (EC 3.1.3.18), encoded by cgy:CGLY_10085 or acac:EYQ97_09225 or gvh:HMPREF9231_0751.
- 1,2-Ethanediol + NAD <-> NADH + H+ + Glycolaldehyde in the cytosol. 1,2-Ethanediol:Nad+ Oxidoreductase (EC 1.1.1.77), encoded by gvh:HMPREF9231_0868.
- H2O + 10-Formyltetrahydrofolate <-> Formate + H+ + Tetrahydrofolate in the cytosol. Formyltetrahydrofolate Hydrolase (EC 3.5.1.10), encoded by hae:halTADL_3051.

Subsystem: Glyoxylate and dicarboxylate metabolism